Organism: Bos taurus
Category: Metabolite Pathway / Metabolic
Propagated by homology from SMP0016055

Description:
A triglyceride (TG, triacylglycerol, TAG, or triacylglyceride) is an ester derived from glycerol and three fatty acids. Triglycerides are the main constituents of body fat in humans and other animals, as well as vegetable fat. They are also present in the blood to enable the bidirectional transference of adipose fat and blood glucose from the liver, and are a major component of human skin oils. (Wikipedia) De novo biosynthesis of triglycerides is also known as the phosphatidic acid pathway, and it is mainly associated with the liver and adipose tissue. All membrane-localized enzymes are coloured dark green in the image. First, dihydroxyacetone phosphate (or glycerone phosphate) from glycolysis is used by the cytosolic enzyme glycerol-3-phosphate dehydrogenase [NAD(+)] to synthesize sn-glycerol 3-phosphate. Second, the mitochondrial outer membrane enzyme glycerol-3-phosphate acyltransferase esterifies an acyl-group to the sn-1 position of sn-glycerol 3-phosphate to form 1-acyl-sn-glycerol 3-phosphate (lysophosphatidic acid or LPA). The next three steps are localized to the endoplasmic reticulum membrane. The enzyme 1-acyl-sn-glycerol-3-phosphate acyltransferase converts LPA into phosphatidic acid (1,2-diacyl-sn-glycerol 3-phosphate) by esterifying an acyl-group to the sn-2 position of the glycerol backbone. Next, magnesium-dependent phosphatidate phosphatase catalyzes the conversion of phosphatidic acid into diacylglycerol. Last, the enzyme diacylglycerol O-acyltransferase synthesizes triacylglycerol from diacylglycerol and a fatty acyl-CoA.

Reactions among these elements:
1. Dihydroxyacetone phosphate + NADH => Glycerol 3-phosphate + NAD; enzyme: Glycerol-3-phosphate dehydrogenase [NAD(+)], cytoplasmic (GPD1)
2. cis-Vaccenoyl-CoA + Glycerol 3-phosphate => Coenzyme A + LysoPA(18:1(11Z)/0:0); enzyme: Glycerol-3-phosphate acyltransferase (GNPAT), glycerol-3-phosphate acyltransferase
3. LysoPA(18:1(11Z)/0:0) + Palmitoleyl-CoA => Coenzyme A + PA(18:1(11Z)/16:1(9Z)); enzyme: 1-Acyl-sn-glycerol-3-phosphate acyltransferase
4. PA(18:1(11Z)/16:1(9Z)) + Water => DG(18:1(11Z)/16:1(9Z)/0:0) + Phosphate; enzyme: Phosphatidate phosphatase
5. DG(18:1(11Z)/16:1(9Z)/0:0) + cis-Vaccenoyl-CoA => TG(18:1(11Z)/16:1(9Z)/18:1(11Z))[iso3] + Coenzyme A; enzyme: Diacylglycerol O-acyltransferase

Proteins:
Glycerol-3-phosphate dehydrogenase [NAD(+)], cytoplasmic (GPD1, Q5EA88)

Metabolites:
cis-Vaccenoyl-CoA; Coenzyme A; DG(18:1(11Z)/16:1(9Z)/0:0); Dihydroxyacetone phosphate; Glycerol 3-phosphate; Hydrogen Ion; LysoPA(18:1(11Z)/0:0); NAD; NADH; PA(18:1(11Z)/16:1(9Z)); Palmitoleyl-CoA; Phosphate; TG(18:1(11Z)/16:1(9Z)/18:1(11Z))[iso3]; Water

References:
PMID 16305752, PMID 16276094, PMID 11860120, PMID 19393038, PMID 11827942, PMID 12077321

Pathway: De Novo Triacylglycerol Biosynthesis TG(18:1(11Z)/16:1(9Z)/18:1(11Z)) (SMP0150967, PW152636)